Citrate cycle (TCA cycle) in Blautia sp. CAG:237
Subsystem of 1262755.0 (lanl/friendlyNets), a genome-scale metabolic model of Blautia sp. CAG:237. It holds 6 reactions and 8 genes.
The model file names no subsystems; reactions are grouped by the subsystem or pathway that their identifiers have in BiGG, VMH, KEGG or MetaCyc, so a group may be only a fragment of its pathway.

- L-Malate <=> H2O + Fumarate in the cytosol. (S)-malate hydro-lyase (fumarate-forming) (EC 4.2.1.2), encoded by CDB76479.1 or CDB76747.1 or CDB76478.1 or CDB76746.1.
- Isocitrate + NADP <=> NADPH + H+ + Oxalosuccinate in the cytosol. Isocitrate:NADP+ oxidoreductase (decarboxylating) (EC 1.1.1.42), encoded by CDB77056.1.
- Oxalosuccinate + H+ => 2-Oxoglutarate + CO2 in the cytosol. oxalosuccinate carboxy-lyase (2-oxoglutarate-forming) (EC 1.1.1.42, 4.1.1.-), encoded by CDB77056.1.
- Isocitrate <=> cis-Aconitate + H2O in the cytosol. isocitrate hydro-lyase (cis-aconitate-forming) (EC 4.2.1.3), encoded by CDB78662.1.
- Citrate <=> H2O + cis-Aconitate in the cytosol. citrate hydro-lyase (cis-aconitate-forming) (EC 4.2.1.3, 4.2.1.4), encoded by CDB78662.1.
- H2O + Acetyl-CoA + Oxaloacetate => CoA + H+ + Citrate in the cytosol. acetyl-CoA:oxaloacetate C-acetyltransferase (thioester-hydrolysing) (EC 2.3.3.1, 2.3.3.16, 2.3.3.3), encoded by CDB77693.1 or CDB76443.1.